Glycolysis / Gluconeogenesis in an organism or community that the file does not name
Subsystem of s_thermophilus_LMD_9 (BioSystemsUM/lab_models), a genome-scale metabolic model of an organism or community that the file does not name. It holds 18 reactions and 16 genes.

reaction | equation | compartment | EC | gene rule | PMID
Phosphoglucomutase | D-Glucose 1-phosphate <-> Alpha-D-glucose 6 phosphate | cytoplasm | 5.4.2.2 | STER_1971 | -
Glucose 6 phosphate isomerase | Alpha-D-glucose 6 phosphate <-> Beta D glucose 6 phosphate | cytoplasm | 5.3.1.9 | STER_0611 | -
Glucose-6-phosphate isomerase | Beta D glucose 6 phosphate <-> Beta-D-Fructose 6-phosphate | cytoplasm | 5.3.1.9 | STER_0611 | -
Phosphofructokinase | ATP + Beta-D-Fructose 6-phosphate -> ADP + H+ + Beta-D-Fructose 1,6-bisphosphate | cytoplasm | 2.7.1.11 | STER_0345 | -
Fructose-bisphosphate aldolase | Beta-D-Fructose 1,6-bisphosphate <-> Dihydroxyacetone phosphate + Glyceraldehyde 3-phosphate | cytoplasm | 4.1.2.13 | STER_1914 | -
Triosephosphate isomerase | Glyceraldehyde 3-phosphate <-> Dihydroxyacetone phosphate | cytoplasm | 5.3.1.1 | STER_1770 | -
Glyceraldehyde 3-phosphate dehydrogenase (NAD) | Phosphate + Glyceraldehyde 3-phosphate + NAD+ <-> H+ + 3-Phospho-D-glyceroyl phosphate + NADH | cytoplasm | 1.2.1.12 | STER_0279 | -
Phosphoglycerate kinase | ATP + 3-Phospho-D-glycerate <-> ADP + 3-Phospho-D-glyceroyl phosphate | cytoplasm | 2.7.2.3 | STER_1161 | -
R01058_(D-Glyceraldehyde3-phosphate+NADP++H2O=>3-Phospho-D-glycerate+NADPH+2H+) | NADP+ + H2O + Glyceraldehyde 3-phosphate -> 2 H+ + 3-Phospho-D-glycerate + NADPH | cytoplasm | 1.2.1.9 | STER_0981 | -
Phosphoglycerate mutase | D-Glycerate 2-phosphate <-> 3-Phospho-D-glycerate | cytoplasm | 5.4.2.11 | STER_1142 | -
Glucose-6-phosphate isomerase, chloroplast (g6p-A) | Alpha-D-glucose 6 phosphate <-> Beta-D-Fructose 6-phosphate | cytoplasm | 5.3.1.9 | STER_0611 | -
Alpha-D-Glucose 1-epimerase | Alpha D-glucose <-> Beta-D-Glucose | cytoplasm | 5.1.3.3 | STER_1530 | -
Hexokinase (D-glucose:ATP) | ATP + Beta-D-Glucose -> ADP + H+ + Beta D glucose 6 phosphate | cytoplasm | 2.7.1.2 | STER_1909 | -
Alcohol dehydrogenase (ethanol) | Ethanol + NAD+ <-> H+ + NADH + Acetaldehyde | cytoplasm | 1.1.1.1 | STER_0371 | -
Enolase | D-Glycerate 2-phosphate <-> Phosphoenolpyruvate + H2O | cytoplasm | 4.2.1.11 | STER_1643 | -
Pyruvate kinase | ADP + H+ + Phosphoenolpyruvate -> ATP + Pyruvate | cytoplasm | 2.7.1.40 | STER_1700 | -
(S)-Lactate:NAD+ oxidoreductase Glycolysis / Gluconeogenesis / Pyruvate metabolism EC:1.1.1.27 | L-Lactate + NAD+ <-> H+ + Pyruvate + NADH | cytoplasm | 1.1.1.27 | STER_1453 or STER_0855 | -
Glucokinase/hexokinase (glc-A) | ATP + Alpha D-glucose -> Alpha-D-glucose 6 phosphate + ADP + H+ | cytoplasm | 2.7.1.2 | STER_1909 | -

Genes: STER_1971, STER_1530, STER_0345, STER_0279, STER_1700, STER_0371, STER_1161, STER_1142, STER_0981, STER_1914, STER_1643, STER_1909, STER_1453, STER_0855, STER_0611, STER_1770